One subsystem of Rhodosporidium toruloides-GEM_v1.3.0 (ranaabarghout/kinGEMs), a genome-scale metabolic model of Rhodotorula toruloides NP11: 102 reactions and 88 genes.
The model file names no subsystems; reactions are grouped by the subsystem or pathway that their identifiers have in BiGG, VMH, KEGG or MetaCyc, so a group may be only a fragment of its pathway.

1. acetyl-CoA synthetase, EC 6.2.1.1
   acetate + ATP + CoA -> acetyl-CoA + AMP + diphosphate  (mitochondrion)
   Genes: RHTO_08027
   Note: Included by getModelFromHomology

2. acetyl-CoA C-acetyltransferase, EC 2.3.1.9
   2 acetyl-CoA -> acetoacetyl-CoA + CoA  (mitochondrion)
   Genes: RHTO_02048
   Note: Included by getModelFromHomology

3. citrate synthase, EC 2.3.3.1
   acetyl-CoA + H2O + oxaloacetate -> citrate + CoA + H+  (mitochondrion)
   Genes: RHTO_06406
   Note: Manual curation

4. citrate to cis-aconitate(3-), EC 4.2.1.3
   citrate -> cis-aconitate + H2O  (mitochondrion)
   Genes: RHTO_00539 or RHTO_08030
   Note: Included by getModelFromHomology

5. cis-aconitate(3-) to isocitrate, EC 4.2.1.3
   cis-aconitate + H2O -> isocitrate  (mitochondrion)
   Genes: RHTO_00539 or RHTO_08030
   Note: Included by getModelFromHomology

6. isocitrate dehydrogenase (NAD+), EC 1.1.1.41
   isocitrate + NAD -> 2-oxoglutarate + CO2 + NADH  (mitochondrion)
   Genes: RHTO_01289 or RHTO_01290
   Note: Manual curation

7. L-alanine transaminase, EC 2.6.1.2
   2-oxoglutarate + L-alanine -> L-glutamate + pyruvate  (mitochondrion)
   Genes: RHTO_04103
   Note: Included by getModelFromHomology

8. aspartate transaminase, EC 2.6.1.1
   L-glutamate + oxaloacetate -> 2-oxoglutarate + L-aspartate  (mitochondrion)
   Genes: RHTO_01027
   Note: Included by getModelFromHomology

9. L-erythro-4-hydroxyglutamate:2-oxoglutarate aminotransferase, EC 2.6.1.1
   2-oxoglutarate + erythro-4-hydroxy-L-glutamic acid -> 4-hydroxy-2-oxoglutarate + L-glutamate  (mitochondrion)
   Genes: RHTO_01027
   Note: Included by getModelFromHomology

10. oxoglutarate dehydrogenase (lipoamide), EC 1.2.4.2, 1.8.1.4, 2.3.1.61
   2-oxoglutarate + H+ + lipoamide -> CO2 + S(8)-succinyldihydrolipoamide  (mitochondrion)
   Genes: RHTO_02312 and RHTO_07893 and RHTO_07860
   Note: Included by getModelFromHomology

11. oxoglutarate dehydrogenase (dihydrolipoamide S-succinyltransferase), EC 1.2.4.2, 1.8.1.4, 2.3.1.61
   CoA + S(8)-succinyldihydrolipoamide -> dihydrolipoamide + succinyl-CoA  (mitochondrion)
   Genes: RHTO_02312 and RHTO_07893 and RHTO_07860
   Note: Included by getModelFromHomology

12. glycine-cleavage complex (lipoamide), EC 1.2.4.2, 1.4.4.2, 1.8.1.4, 2.1.2.10, 2.3.1.61
   dihydrolipoamide + NAD -> H+ + lipoamide + NADH  (mitochondrion)
   Genes: (RHTO_02312 and RHTO_07893 and RHTO_04225) or (RHTO_02312 and RHTO_07893 and RHTO_07860) or (RHTO_02808 and RHTO_01709 and RHTO_07893 and RHTO_06925) or RHTO_07860
   Note: Included by getModelFromHomology

13. glycine-cleavage complex (lipoamide), EC 1.4.4.2, 1.8.1.4, 2.1.2.10
   H+ + L-glycine + lipoamide -> CO2 + S(8)-aminomethyldihydrolipoamide  (mitochondrion)
   Genes: RHTO_02808 and RHTO_01709 and RHTO_07893 and RHTO_06925
   Note: Included by getModelFromHomology

14. glycine-cleavage system (lipoamide), EC 1.4.4.2, 1.8.1.4, 2.1.2.10
   S(8)-aminomethyldihydrolipoamide + THF -> 5,10-methylenetetrahydrofolate + ammonium + dihydrolipoamide  (mitochondrion)
   Genes: RHTO_02808 and RHTO_01709 and RHTO_07893 and RHTO_06925
   Note: Included by getModelFromHomology

15. succinate-CoA ligase (ADP-forming), EC 6.2.1.5
   ADP + phosphate + succinyl-CoA -> ATP + CoA + succinate  (mitochondrion)
   Genes: RHTO_05264 and RHTO_01205
   Note: Included by getModelFromHomology

16. succinate dehydrogenase (ubiquinone-6), EC 1.3.5.1
   succinate + ubiquinone-6 -> fumarate + ubiquinol-6  (mitochondrion)
   Genes: RHTO_00723 and RHTO_05714 and RHTO_00534 and RHTO_06068
   Note: Included by getModelFromHomology

17. fumarase, EC 4.2.1.2
   fumarate + H2O -> (S)-malate  (mitochondrion)
   Genes: RHTO_05746
   Note: Included by getModelFromHomology

18. malate dehydrogenase, EC 1.1.1.37
   (S)-malate + NAD -> H+ + NADH + oxaloacetate  (mitochondrion)
   Genes: RHTO_04363
   Note: Included by getModelFromHomology

19. 2-methylcitrate synthase, EC 2.3.3.1
   H2O + oxaloacetate + propionyl-CoA -> 2-methylcitrate + CoA + H+  (mitochondrion)
   Genes: RHTO_06409
   Note: Included by getModelFromHomology

20. malic enzyme (NAD), EC 1.1.1.38
   (S)-malate + NAD -> CO2 + NADH + pyruvate  (mitochondrion)
   Genes: RHTO_07218
   Note: Included by getModelFromHomology

21. pyruvate dehydrogenase, EC 1.2.4.1, 1.8.1.4, 2.3.1.12
   CoA + NAD + pyruvate -> acetyl-CoA + CO2 + NADH  (mitochondrion)
   Genes: RHTO_07250 and RHTO_01852 and RHTO_07893 and RHTO_01754 and RHTO_03543
   Note: Included by getModelFromHomology

22. malic enzyme (NADP), EC 1.1.1.38
   (S)-malate + NADP(+) -> CO2 + NADPH + pyruvate  (mitochondrion)
   Genes: RHTO_07218
   Note: Included by getModelFromHomology

23. isocitrate dehydrogenase, EC 1.1.1.42
   isocitrate + NADP(+) -> 2-oxoglutarate + CO2 + NADPH  (mitochondrion)
   Genes: RHTO_04315
   Note: Included by getModelFromHomology

24. acetyl-CoA synthetase nuclear, EC 6.2.1.1
   acetate + ATP + CoA -> acetyl-CoA + AMP + diphosphate  (nucleus)
   Genes: RHTO_08027
   Note: Included by getModelFromHomology

25. aldehyde dehydrogenase (2-methylbutanol, NAD), EC 1.1.1.-, 1.1.1.1, 1.1.1.284
   2-methylbutanal + H+ + NADH -> 2-methylbutanol + NAD  (cytoplasm)
   Genes: RHTO_03062 or RHTO_03098 or RHTO_03559
   Note: Included by getModelFromHomology

26. aldehyde dehydrogenase (2-phenylethanol, NAD), EC 1.1.1.-, 1.1.1.1, 1.1.1.284
   H+ + NADH + phenylacetaldehyde -> 2-phenylethanol + NAD  (cytoplasm)
   Genes: RHTO_03062 or RHTO_03098 or RHTO_03559
   Note: Included by getModelFromHomology

27. aldehyde dehydrogenase (isoamyl alcohol, NAD), EC 1.1.1.-, 1.1.1.1, 1.1.1.284
   3-methylbutanal + H+ + NADH -> isoamylol + NAD  (cytoplasm)
   Genes: RHTO_03062 or RHTO_03098 or RHTO_03559
   Note: Included by getModelFromHomology

28. aldehyde dehydrogenase (isobutyl alcohol, NAD), EC 1.1.1.-, 1.1.1.1, 1.1.1.284
   H+ + isobutyraldehyde + NADH -> isobutanol + NAD  (cytoplasm)
   Genes: RHTO_03062 or RHTO_03098 or RHTO_03559
   Note: Included by getModelFromHomology

29. aldehyde dehydrogenase (tryptophol, NAD), EC 1.1.1.-, 1.1.1.1, 1.1.1.284
   H+ + indol-3-ylacetaldehyde + NADH -> NAD + tryptophol  (cytoplasm)
   Genes: RHTO_03062 or RHTO_03098 or RHTO_03559
   Note: Included by getModelFromHomology

30. catalase, EC 1.11.1.6
   2 hydrogen peroxide -> 2 H2O + oxygen  (cytoplasm)
   Genes: RHTO_01370
   Note: Included by getModelFromHomology

31. catalase, EC 1.11.1.6
   2 hydrogen peroxide -> 2 H2O + oxygen  (peroxisome)
   Genes: RHTO_01370 or RHTO_02929
   Note: Included by getModelFromHomology

32. citrate to cis-aconitate(3-), cytoplasmic, EC 4.2.1.3
   citrate -> cis-aconitate + H2O  (cytoplasm)
   Genes: RHTO_00539 or RHTO_08030
   Note: Included by getModelFromHomology

33. cis-aconitate(3-) to isocitrate, EC 4.2.1.3
   cis-aconitate + H2O -> isocitrate  (cytoplasm)
   Genes: RHTO_00539 or RHTO_08030
   Note: Included by getModelFromHomology

34. isocitrate dehydrogenase (NADP), EC 1.1.1.42
   isocitrate + NADP(+) -> 2-oxoglutarate + CO2 + NADPH  (cytoplasm)
   Genes: RHTO_04315
   Note: Included by getModelFromHomology

35. aspartate transaminase, EC 2.6.1.1
   2-oxoglutarate + L-aspartate -> L-glutamate + oxaloacetate  (cytoplasm)
   Genes: RHTO_00425
   Note: Included by getModelFromHomology

36. phosphoserine transaminase, EC 2.6.1.52
   3-phospho-hydroxypyruvate + L-glutamate -> 2-oxoglutarate + 3-phospho-serine  (cytoplasm)
   Genes: RHTO_03027
   Note: Included by getModelFromHomology

37. L-erythro-4-hydroxyglutamate:2-oxoglutarate aminotransferase, EC 2.6.1.1
   2-oxoglutarate + erythro-4-hydroxy-L-glutamic acid -> 4-hydroxy-2-oxoglutarate + L-glutamate  (cytoplasm)
   Genes: RHTO_00425
   Note: Included by getModelFromHomology

38. phosphoserine phosphatase (L-serine), EC 3.1.3.3
   3-phospho-serine + H2O -> L-serine + phosphate  (cytoplasm)
   Genes: RHTO_03868
   Note: Identified from homology, manual curation

39. glycine hydroxymethyltransferase, EC 2.1.2.1
   L-serine + THF -> 5,10-methylenetetrahydrofolate + H2O + L-glycine  (cytoplasm)
   Genes: RHTO_04131
   Note: Included by getModelFromHomology

40. 5,10-methylenetetrahydrofolate reductase (NADPH), EC 1.5.1.20
   5,10-methylenetetrahydrofolate + 2 H+ + NADPH -> 5-methyltetrahydrofolate + NADP(+)  (cytoplasm)
   Genes: RHTO_03105 or RHTO_04196
   Note: Included by getModelFromHomology

41. glucose 6-phosphate dehydrogenase, EC 1.1.1.49
   D-glucose 6-phosphate + NADP(+) -> 6-O-phosphono-D-glucono-1,5-lactone + H+ + NADPH  (cytoplasm)
   Genes: RHTO_07853
   Note: Included by getModelFromHomology

42. 6-phosphogluconolactonase, EC 3.1.1.31
   6-O-phosphono-D-glucono-1,5-lactone + H2O -> 6-phospho-D-gluconate + H+  (cytoplasm)
   Genes: RHTO_07939
   Note: Included by getModelFromHomology

43. phosphogluconate dehydrogenase, EC 1.1.1.44
   6-phospho-D-gluconate + NADP(+) -> CO2 + D-ribulose 5-phosphate + NADPH  (cytoplasm)
   Genes: RHTO_02788
   Note: Included by getModelFromHomology

44. ribose-5-phosphate isomerase, EC 5.3.1.6
   D-ribulose 5-phosphate -> ribose-5-phosphate  (cytoplasm)
   Genes: RHTO_06311
   Note: Included by getModelFromHomology

45. phosphoribosylpyrophosphate synthetase, EC 2.7.6.1
   ATP + ribose-5-phosphate -> AMP + H+ + PRPP  (cytoplasm)
   Genes: RHTO_02591 or RHTO_04328
   Note: Included by getModelFromHomology

46. transketolase 1, EC 2.2.1.1
   D-xylulose 5-phosphate + ribose-5-phosphate -> glyceraldehyde 3-phosphate + sedoheptulose 7-phosphate  (cytoplasm)
   Genes: RHTO_03248 or RHTO_03251
   Note: Included by getModelFromHomology

47. glyceraldehyde-3-phosphate dehydrogenase, EC 1.2.1.12
   glyceraldehyde 3-phosphate + NAD + phosphate -> 1,3-bisphospho-D-glycerate + H+ + NADH  (cytoplasm)
   Genes: RHTO0S_19e00408g or RHTO_01292 or RHTO_03746
   Note: Included by getModelFromHomology

48. diphosphoglyceromutase, EC 5.4.2.11
   1,3-bisphospho-D-glycerate -> 2,3-bisphospho-D-glyceric acid + H+  (cytoplasm)
   Genes: RHTO_07773
   Note: Included by getModelFromHomology

49. phosphoglycerate kinase, EC 2.7.2.3
   1,3-bisphospho-D-glycerate + ADP -> 3-phosphonato-D-glycerate(3-) + ATP  (cytoplasm)
   Genes: RHTO0S_30e00254g or RHTO_00033
   Note: Included by getModelFromHomology

50. phosphoglycerate dehydrogenase, EC 1.1.1.399, 1.1.1.95
   3-phosphonato-D-glycerate(3-) + NAD -> 3-phospho-hydroxypyruvate + H+ + NADH  (cytoplasm)
   Genes: RHTO_00279 or RHTO_07093
   Note: Included by getModelFromHomology

51. phosphoglycerate mutase, EC 5.4.2.11
   3-phosphonato-D-glycerate(3-) -> 2-phospho-D-glyceric acid  (cytoplasm)
   Genes: RHTO_04793 or RHTO_07535 or RHTO_07773
   Note: Included by getModelFromHomology

52. enolase, EC 4.2.1.11
   2-phospho-D-glyceric acid -> H2O + phosphoenolpyruvate  (cytoplasm)
   Genes: RHTO_00323
   Note: Included by getModelFromHomology

53. pyruvate kinase, EC 2.7.1.40
   ADP + H+ + phosphoenolpyruvate -> ATP + pyruvate  (cytoplasm)
   Genes: RHTO_01610
   Note: Included by getModelFromHomology

54. pyruvate carboxylase, EC 6.4.1.1
   ATP + bicarbonate + pyruvate -> ADP + H+ + oxaloacetate + phosphate  (cytoplasm)
   Genes: RHTO_01350 or RHTO_01732 or RHTO_02628
   Note: Included by getModelFromHomology

55. phosphoenolpyruvate carboxykinase, EC 4.1.1.49
   ATP + oxaloacetate -> ADP + CO2 + phosphoenolpyruvate  (cytoplasm)
   Genes: RHTO_07480
   Note: Included by getModelFromHomology

56. transaldolase, EC 2.2.1.2
   glyceraldehyde 3-phosphate + sedoheptulose 7-phosphate -> D-erythrose 4-phosphate + D-fructose 6-phosphate  (cytoplasm)
   Genes: RHTO_06955
   Note: Included by getModelFromHomology

57. transketolase 2, EC 2.2.1.1
   D-erythrose 4-phosphate + D-xylulose 5-phosphate -> D-fructose 6-phosphate + glyceraldehyde 3-phosphate  (cytoplasm)
   Genes: RHTO_03248 or RHTO_03251
   Note: Included by getModelFromHomology

58. phosphofructokinase, EC 2.7.1.11
   ATP + D-fructose 6-phosphate -> ADP + D-fructose 1,6-bisphosphate + H+  (cytoplasm)
   Genes: RHTO_00494
   Note: Included by getModelFromHomology

59. fructose-bisphosphatase, EC 3.1.3.11
   D-fructose 1,6-bisphosphate + H2O -> D-fructose 6-phosphate + phosphate  (cytoplasm)
   Genes: RHTO_03046
   Note: Included by getModelFromHomology

60. fructose-bisphosphate aldolase, EC 4.1.2.13
   D-fructose 1,6-bisphosphate -> dihydroxyacetone phosphate + glyceraldehyde 3-phosphate  (cytoplasm)
   Genes: RHTO_03043
   Note: Included by getModelFromHomology

61. triose-phosphate isomerase, EC 5.3.1.1
   dihydroxyacetone phosphate -> glyceraldehyde 3-phosphate  (cytoplasm)
   Genes: RHTO_01329
   Note: Included by getModelFromHomology

62. phosphofructokinase (s7p), EC 2.7.1.11
   ATP + sedoheptulose 7-phosphate -> ADP + H+ + sedoheptulose 1,7-bisphosphate  (cytoplasm)
   Genes: RHTO_00494
   Note: Included by getModelFromHomology

63. sedoheptulose 1,7-bisphosphate D-glyceraldehyde-3-phosphate-lyase, EC 4.1.2.13
   sedoheptulose 1,7-bisphosphate -> D-erythrose 4-phosphate + dihydroxyacetone phosphate  (cytoplasm)
   Genes: RHTO_03043
   Note: Included by getModelFromHomology

64. sedoheptulose bisphosphatase, EC 3.1.3.37
   sedoheptulose 1,7-bisphosphate -> phosphate + sedoheptulose 7-phosphate  (cytoplasm)
   Genes: RHTO_05036
   Note: Included by getModelFromHomology

65. ribulose 5-phosphate 3-epimerase, EC 5.1.3.1
   D-ribulose 5-phosphate -> D-xylulose 5-phosphate  (cytoplasm)
   Genes: RHTO_05984
   Note: Included by getModelFromHomology

66. L-serine deaminase, EC 4.3.1.17, 4.3.1.19
   L-serine -> ammonium + pyruvate  (cytoplasm)
   Genes: RHTO_04169
   Note: Included by getModelFromHomology

67. isocitrate lyase, EC 4.1.3.1, 4.1.3.30
   isocitrate -> glyoxylate + succinate  (cytoplasm)
   Genes: RHTO_03507 or RHTO_05768
   Note: Included by getModelFromHomology

68. alanine glyoxylate aminotransferase, EC 2.6.1.44
   glyoxylate + L-alanine -> L-glycine + pyruvate  (cytoplasm)
   Genes: RHTO_05191
   Note: Included by getModelFromHomology

69. malate synthase, EC 2.3.3.9
   acetyl-CoA + glyoxylate + H2O -> (S)-malate + CoA + H+  (cytoplasm)
   Genes: RHTO_01459
   Note: Included by getModelFromHomology

70. malate dehydrogenase, cytoplasmic, EC 1.1.1.37
   (S)-malate + NAD -> H+ + NADH + oxaloacetate  (cytoplasm)
   Genes: RHTO_03745
   Note: Included by getModelFromHomology

71. cysteine synthase, EC 2.5.1.47, 2.5.1.49
   hydrogen sulfide + O-acetyl-L-serine -> acetate + H+ + L-cysteine  (cytoplasm)
   Genes: RHTO_02616
   Note: Included by getModelFromHomology

72. acetyl-CoA synthetase, EC 6.2.1.1
   acetate + ATP + CoA -> acetyl-CoA + AMP + diphosphate  (cytoplasm)
   Genes: RHTO_08027
   Note: Included by getModelFromHomology

73. acetyl-CoA C-acetyltransferase, EC 2.3.1.9
   2 acetyl-CoA -> acetoacetyl-CoA + CoA  (cytoplasm)
   Genes: RHTO_02048
   Note: Included by getModelFromHomology

74. D-fructose 1-phosphate D-glyceraldehyde-3-phosphate-lyase, EC 4.1.2.13
   D-fructose 1-phosphate -> D-glyceraldehyde + dihydroxyacetone phosphate  (cytoplasm)
   Genes: RHTO_03043
   Note: Included by getModelFromHomology

75. dihydroxyacetone kinase, EC 2.7.1.28, 2.7.1.29
   ATP + glycerone -> ADP + dihydroxyacetone phosphate + H+  (cytoplasm)
   Genes: RHTO_04669
   Note: Included by getModelFromHomology

76. fumarase, cytoplasmic, EC 4.2.1.2
   fumarate + H2O -> (S)-malate  (cytoplasm)
   Genes: RHTO_05746
   Note: Included by getModelFromHomology

77. glycine hydroxymethyltransferase, EC 2.1.2.1
   L-serine + THF -> 5,10-methylenetetrahydrofolate + H2O + L-glycine  (mitochondrion)
   Genes: RHTO_04131
   Note: Included by getModelFromHomology

78. glycine cleavage system, EC 1.4.4.2, 1.8.1.4, 2.1.2.10
   L-glycine + NAD + THF -> 5,10-methylenetetrahydrofolate + ammonium + CO2 + NADH  (mitochondrion)
   Genes: RHTO_02808 and RHTO_01709 and RHTO_07893 and RHTO_06925
   Note: Included by getModelFromHomology

79. glycine-cleavage complex (lipoylprotein), EC 1.4.4.2, 1.8.1.4, 2.1.2.10
   H+ + L-glycine + lipoylprotein -> CO2 + S(8)-aminomethyldihydrolipoylprotein  (mitochondrion)
   Genes: RHTO_02808 and RHTO_01709 and RHTO_07893 and RHTO_06925
   Note: Included by getModelFromHomology

80. glycine-cleavage complex (lipoylprotein), EC 1.4.4.2, 1.8.1.4, 2.1.2.10
   S(8)-aminomethyldihydrolipoylprotein + THF -> 5,10-methylenetetrahydrofolate + ammonium + dihydrolipoylprotein  (mitochondrion)
   Genes: RHTO_02808 and RHTO_01709 and RHTO_07893 and RHTO_06925
   Note: Included by getModelFromHomology

81. glycine-cleavage complex (lipoylprotein), EC 1.4.4.2, 1.8.1.4, 2.1.2.10
   dihydrolipoylprotein + NAD -> H+ + lipoylprotein + NADH  (mitochondrion)
   Genes: RHTO_02808 and RHTO_01709 and RHTO_07893 and RHTO_06925
   Note: Included by getModelFromHomology

82. hexokinase (D-fructose:ATP), EC 2.7.1.1
   ATP + D-fructose -> ADP + D-fructose 6-phosphate + H+  (cytoplasm)
   Genes: RHTO_06072 or RHTO_06870
   Note: Included by getModelFromHomology

83. hexokinase (D-glucose:ATP), EC 2.7.1.1, 2.7.1.2
   ATP + D-glucose -> ADP + D-glucose 6-phosphate + H+  (cytoplasm)
   Genes: RHTO_06072 or RHTO_06870
   Note: Included by getModelFromHomology

84. glucose-6-phosphate isomerase, EC 5.3.1.9
   D-glucose 6-phosphate -> D-fructose 6-phosphate  (cytoplasm)
   Genes: RHTO_04058
   Note: Included by getModelFromHomology

85. hexokinase (D-mannose:ATP), EC 2.7.1.1
   ATP + D-mannose -> ADP + D-mannose 6-phosphate + H+  (cytoplasm)
   Genes: RHTO_06072 or RHTO_06870
   Note: Included by getModelFromHomology

86. isocitrate dehydrogenase (NADP+), peroxisomal, EC 1.1.1.42
   isocitrate + NADP(+) -> 2-oxoglutarate + CO2 + NADPH  (peroxisome)
   Genes: RHTO_04315
   Note: Included by getModelFromHomology

87. aspartate transaminase, EC 2.6.1.1
   2-oxoglutarate + L-aspartate -> L-glutamate + oxaloacetate  (peroxisome)
   Genes: RHTO_00425
   Note: Included by getModelFromHomology

88. tyrosine transaminase, EC 2.6.1.1
   3-(4-hydroxyphenyl)pyruvate + L-glutamate -> 2-oxoglutarate + L-tyrosine  (peroxisome)
   Genes: RHTO_00425
   Note: Included by getModelFromHomology

89. L-erythro-4-hydroxyglutamate:2-oxoglutarate aminotransferase, EC 2.6.1.1
   2-oxoglutarate + erythro-4-hydroxy-L-glutamic acid -> 4-hydroxy-2-oxoglutarate + L-glutamate  (peroxisome)
   Genes: RHTO_00425
   Note: Included by getModelFromHomology

90. citrate synthase, peroxisomal, EC 2.3.3.16
   acetyl-CoA + H2O + oxaloacetate -> citrate + CoA + H+  (peroxisome)
   Genes: RHTO_07345
   Note: Manual curation

91. itaconate-CoA ligase (ADP-forming), EC 6.2.1.5
   ATP + CoA + itaconate -> ADP + itaconyl-CoA + phosphate  (mitochondrion)
   Genes: RHTO_05264 and RHTO_01205
   Note: Included by getModelFromHomology

92. L-threonine deaminase, EC 4.3.1.17, 4.3.1.19
   L-threonine -> 2-oxobutanoate + ammonium  (cytoplasm)
   Genes: RHTO_04169
   Note: Included by getModelFromHomology

93. L-threonine deaminase, EC 4.3.1.19
   L-threonine -> 2-oxobutanoate + ammonium  (mitochondrion)
   Genes: RHTO_06004
   Note: Included by getModelFromHomology

94. malate synthase, EC 2.3.3.9
   acetyl-CoA + glyoxylate + H2O -> (S)-malate + CoA + H+  (peroxisome)
   Genes: RHTO_01459
   Note: Included by getModelFromHomology

95. malate dehydrogenase, peroxisomal, EC 1.1.1.37
   (S)-malate + NAD -> H+ + NADH + oxaloacetate  (peroxisome)
   Genes: RHTO_03745
   Note: Included by getModelFromHomology

96. methylisocitrate lyase, EC 4.1.3.30
   (2S,3R)-3-hydroxybutane-1,2,3-tricarboxylic acid -> pyruvate + succinate  (mitochondrion)
   Genes: RHTO_03507 or RHTO_05768
   Note: Included by getModelFromHomology

97. O-acetylhomoserine (thiol)-lyase, EC 2.5.1.47, 2.5.1.49
   methanethiol + O-acetyl-L-homoserine -> acetate + H+ + L-methionine  (cytoplasm)
   Genes: RHTO_02616
   Note: Included by getModelFromHomology

98. O-acetylhomoserine (thiol)-lyase, EC 2.5.1.47, 2.5.1.49
   hydrogen sulfide + O-acetyl-L-homoserine -> acetate + H+ + L-homocysteine  (cytoplasm)
   Genes: RHTO_02616
   Note: Included by getModelFromHomology

99. tetrahydrofolate aminomethyltransferase, EC 1.4.4.2, 1.8.1.4, 2.1.2.10
   5,10-methenyl-THF + H2O -> 5-formyltetrahydrofolic acid + H+  (mitochondrion)
   Genes: RHTO_02808 and RHTO_01709 and RHTO_07893 and RHTO_06925
   Note: Included by getModelFromHomology

100. formaldehyde dehydrogenase, EC 1.1.1.-, 1.1.1.1, 1.1.1.284
   formaldehyde + glutathione + NAD -> H+ + NADH + S-formylglutathione  (cytoplasm)
   Genes: RHTO_03559
   Note: Included by getModelFromHomology

101. S-formylglutathione hydralase, EC 3.1.2.12
   H2O + S-formylglutathione -> formate + glutathione + H+  (cytoplasm)
   Genes: RHTO_04109
   Note: Included by getModelFromHomology

102. formate dehydrogenase, EC 1.2.1.2
   formate + NAD -> CO2 + NADH  (cytoplasm)
   Genes: RHTO_06042
   Note: Included by getModelFromHomology

Subsystem: Carbon metabolism